One subsystem of iGC535_FructoseHigh (cristalzucsd/Nitrosomonaseuropaea), a genome-scale metabolic model of an organism or community that the file does not name: 20 reactions and 19 genes.
The model file names no subsystems; reactions are grouped by the subsystem or pathway that their identifiers have in BiGG, VMH, KEGG or MetaCyc, so a group may be only a fragment of its pathway.

1. 4-aminobutyrate transaminase, EC 2.6.1.19
   4-Aminobutanoate + 2-Oxoglutarate => L-Glutamate + Succinic semialdehyde  (cytosol)
   Genes: ALW85_RS07530 or ALW85_RS07450

2. N-acetylglutamate synthase, EC 2.3.1.1
   Acetyl-CoA + L-Glutamate => N-Acetyl-L-glutamate + Coenzyme A + H+  (cytosol)
   Genes: ALW85_RS04065

3. Acetylglutamate kinase, EC 2.7.2.8
   N-Acetyl-L-glutamate + ATP => N-Acetyl-L-glutamyl 5-phosphate + ADP  (cytosol)
   Genes: ALW85_RS05240

4. N-acetyl-g-glutamyl-phosphate reductase, EC 1.2.1.38
   N-Acetyl-L-glutamate 5-semialdehyde + Nicotinamide adenine dinucleotide phosphate + Phosphate <=> N-Acetyl-L-glutamyl 5-phosphate + H+ + Nicotinamide adenine dinucleotide phosphate - reduced  (cytosol)
   Genes: ALW85_RS07750

5. Acetylornithine transaminase, EC 2.6.1.11
   N2-Acetyl-L-ornithine + 2-Oxoglutarate <=> N-Acetyl-L-glutamate 5-semialdehyde + L-Glutamate  (cytosol)
   Genes: ALW85_RS07530

6. Glutamate 5-kinase, EC 2.7.2.11
   ATP + L-Glutamate => ADP + L-Glutamate 5-phosphate  (cytosol)
   Genes: ALW85_RS06715

7. Glutamate-5-semialdehyde dehydrogenase, EC 1.2.1.41
   L-Glutamate 5-phosphate + H+ + Nicotinamide adenine dinucleotide phosphate - reduced => L-Glutamate 5-semialdehyde + Nicotinamide adenine dinucleotide phosphate + Phosphate  (cytosol)
   Genes: ALW85_RS11265

8. L-glutamate 5-semialdehyde dehydratase (spontaneous)
   L-Glutamate 5-semialdehyde <=> 1-Pyrroline-5-carboxylate + H2O + H+  (cytosol)

9. Pyrroline-5-carboxylate reductase, EC 1.5.1.2
   1-Pyrroline-5-carboxylate + 2 H+ + Nicotinamide adenine dinucleotide phosphate - reduced => Nicotinamide adenine dinucleotide phosphate + L-Proline  (cytosol)
   Genes: ALW85_RS02080

10. Pyrroline-5-carboxylate reductase(nadh), EC 1.5.1.2, 1.5.99.8
   1-Pyrroline-5-carboxylate + 2 H+ + Nicotinamide adenine dinucleotide - reduced => Nicotinamide adenine dinucleotide + L-Proline  (cytosol)
   Genes: ALW85_RS02080

11. Succinate-semialdehyde dehydrogenase (NAD), EC 1.2.1.16, 1.2.1.24
   H2O + Nicotinamide adenine dinucleotide + Succinic semialdehyde => 2 H+ + Nicotinamide adenine dinucleotide - reduced + Succinate  (cytosol)
   Genes: ALW85_RS10410

12. Succinate-semialdehyde dehydrogenase (NADP), EC 1.2.1.16, 1.2.1.79
   H2O + Nicotinamide adenine dinucleotide phosphate + Succinic semialdehyde => 2 H+ + Nicotinamide adenine dinucleotide phosphate - reduced + Succinate  (cytosol)
   Genes: ALW85_RS10410

13. Carbamoyl-phosphate synthase (glutamine-hydrolysing), EC 6.3.5.5
   2 ATP + L-Glutamine + H2O + Bicarbonate => 2 ADP + Carbamoyl phosphate + L-Glutamate + 2 H+ + Phosphate  (cytosol)
   Genes: ALW85_RS08665 and ALW85_RS08670

14. Ornithine carbamoyltransferase, EC 2.1.3.3
   Carbamoyl phosphate + Ornithine <=> L-Citrulline + H+ + Phosphate  (cytosol)
   Genes: ALW85_RS07525

15. Argininosuccinate synthase, EC 6.3.4.5
   L-Aspartate + ATP + L-Citrulline => AMP + N(omega)-(L-Arginino)succinate + H+ + Diphosphate  (cytosol)
   Genes: ALW85_RS07520

16. Argininosuccinate lyase, EC 4.3.2.1
   N(omega)-(L-Arginino)succinate <=> L-Arginine + Fumarate  (cytosol)
   Genes: ALW85_RS09660

17. Agmatinase, EC 3.5.3.11
   Agmatine + H2O => Putrescine + Urea  (cytosol)
   Genes: ALW85_RS05945

18. Putrescine Transaminase, EC 2.6.1.29, 2.6.1.82
   2-Oxoglutarate + Putrescine => 4-Aminobutanal + L-Glutamate  (cytosol)
   Genes: ALW85_RS00750

19. Spermidine synthase, EC 2.5.1.16
   S-Adenosylmethioninamine + Putrescine => 5-Methylthioadenosine + H+ + Spermidine  (cytosol)
   Genes: ALW85_RS01830

20. Aminopeptidase (pro-gly)
   H2O + L-Prolinylglycine => Glycine + L-Proline  (cytosol)
   Genes: ALW85_RS02330 or ALW85_RS03285

Subsystem: Arginine and proline metabolism